A KEGG organism pathway
Organism: Pseudoalteromonas luteoviolacea (Prokaryotes > Bacteria > other Gammaproteobacteria > Pseudoalteromonas)
Derived from the reference map by orthology, which does not show that the pathway is active here.

[Reaction sequence 1]
Step 1: Pyruvate => (S)-2-Acetolactate. (S)-2-Acetolactate + CO2 <=> 2 Pyruvate (R00226, EC 2.2.1.6). Catalysed by acetolactate synthase I/II/III large subunit: S4054249_01455, S4054249_22205; acetolactate synthase I/III small subunit: ilvH (S4054249_22200); acetolactate synthase II small subunit: S4054249_01460.
Step 2: (S)-2-Acetolactate <=> 3-Hydroxy-3-methyl-2-oxobutanoic acid (R05071, EC 1.1.1.86). Catalysed by ketol-acid reductoisomerase: S4054249_15560.
Step 3: 3-Hydroxy-3-methyl-2-oxobutanoic acid => (R)-2,3-Dihydroxy-3-methylbutanoate. (R)-2,3-Dihydroxy-3-methylbutanoate + NADP+ <=> 3-Hydroxy-3-methyl-2-oxobutanoic acid + NADPH + H+ (R04440, EC 1.1.1.86). Catalysed by ketol-acid reductoisomerase: S4054249_15560.
* Alternative to steps 2-3: (S)-2-Acetolactate => (R)-2,3-Dihydroxy-3-methylbutanoate. (R)-2,3-Dihydroxy-3-methylbutanoate + NADP+ <=> (S)-2-Acetolactate + NADPH + H+ (R04439, EC 1.1.1.86). Catalysed by ketol-acid reductoisomerase: S4054249_15560.
Step 4: (R)-2,3-Dihydroxy-3-methylbutanoate => 3-Methyl-2-oxobutanoic acid. (R)-2,3-Dihydroxy-3-methylbutanoate <=> 3-Methyl-2-oxobutanoic acid + H2O (R04441, EC 4.2.1.9). Catalysed by dihydroxy-acid dehydratase: S4054249_01470.
Step 5: 3-Methyl-2-oxobutanoic acid <=> L-Valine. L-Valine + 2-Oxoglutarate <=> 3-Methyl-2-oxobutanoic acid + L-Glutamate (R01214, EC 2.6.1.42). Catalysed by branched-chain amino acid aminotransferase: S4054249_01465.
Step 6: New starting compound: 2-Oxobutanoate => (S)-2-Aceto-2-hydroxybutanoate. Pyruvate + 2-Oxobutanoate <=> (S)-2-Aceto-2-hydroxybutanoate + CO2 (R08648, EC 2.2.1.6). Catalysed by acetolactate synthase I/II/III large subunit: S4054249_01455, S4054249_22205; acetolactate synthase I/III small subunit: ilvH; acetolactate synthase II small subunit: S4054249_01460.
Step 7: (S)-2-Aceto-2-hydroxybutanoate <=> (R)-3-Hydroxy-3-methyl-2-oxopentanoate (R05069, EC 1.1.1.86). Catalysed by ketol-acid reductoisomerase: S4054249_15560.
Step 8: (R)-3-Hydroxy-3-methyl-2-oxopentanoate => (R)-2,3-Dihydroxy-3-methylpentanoate. (R)-2,3-Dihydroxy-3-methylpentanoate + NADP+ <=> (R)-3-Hydroxy-3-methyl-2-oxopentanoate + NADPH + H+ (R05068, EC 1.1.1.86). Catalysed by ketol-acid reductoisomerase: S4054249_15560.
Step 9: (R)-2,3-Dihydroxy-3-methylpentanoate => (S)-3-Methyl-2-oxopentanoic acid. (R)-2,3-Dihydroxy-3-methylpentanoate <=> (S)-3-Methyl-2-oxopentanoic acid + H2O (R05070, EC 4.2.1.9). Catalysed by dihydroxy-acid dehydratase: S4054249_01470.
Step 10: (S)-3-Methyl-2-oxopentanoic acid <=> L-Isoleucine. L-Isoleucine + 2-Oxoglutarate <=> (S)-3-Methyl-2-oxopentanoic acid + L-Glutamate (R02199, EC 2.6.1.42). Catalysed by branched-chain amino acid aminotransferase: S4054249_01465.

[Reaction sequence 2]
Step 1: Oxaloacetate + Acetyl-CoA => Citrate. Citrate + CoA <=> Acetyl-CoA + H2O + Oxaloacetate (R00351, EC 2.3.3.1, 2.3.3.5). Catalysed by citrate synthase: gltA (S4054249_12105); 2-methylcitrate synthase: S4054249_24630.
Step 2: Citrate => Isocitrate. Citrate <=> cis-Aconitate + H2O (R01325, EC 4.2.1.3). Catalysed by aconitate hydratase 2 / 2-methylisocitrate dehydratase: S4054249_01040, S4054249_14330. Then: Isocitrate <=> cis-Aconitate + H2O (R01900, EC 4.2.1.3). Catalysed by aconitate hydratase 2 / 2-methylisocitrate dehydratase: S4054249_01040, S4054249_14330. Alternatively: Citrate <=> Isocitrate (R01324, EC 4.2.1.3). Catalysed by aconitate hydratase 2 / 2-methylisocitrate dehydratase: S4054249_01040, S4054249_14330.
Step 3: Isocitrate => 2-Oxoglutarate. Isocitrate + NADP+ <=> Oxalosuccinate + NADPH + H+ (R01899, EC 1.1.1.42). Catalysed by isocitrate dehydrogenase: S4054249_09385. Then: Oxalosuccinate <=> 2-Oxoglutarate + CO2 (R00268, EC 1.1.1.42). Catalysed by isocitrate dehydrogenase: S4054249_09385. Alternatively: Isocitrate + NADP+ <=> 2-Oxoglutarate + CO2 + NADPH + H+ (R00267, EC 1.1.1.42). Catalysed by isocitrate dehydrogenase: S4054249_09385. Alternatively: Isocitrate + NAD+ <=> 2-Oxoglutarate + CO2 + NADH + H+ (R00709, EC 1.1.1.41). Catalysed by isocitrate dehydrogenase (NAD+): S4054249_22210.

[Reaction sequence 3]
Step 1: L-Glutamate => N-Acetyl-L-glutamate. Acetyl-CoA + L-Glutamate <=> CoA + N-Acetyl-L-glutamate (R00259, EC 2.3.1.1). Catalysed by amino-acid N-acetyltransferase: S4054249_02840.
Step 2: N-Acetyl-L-glutamate => N-Acetyl-L-glutamate 5-phosphate. ATP + N-Acetyl-L-glutamate <=> ADP + N-Acetyl-L-glutamate 5-phosphate (R02649, EC 2.7.2.8). Catalysed by acetylglutamate kinase: S4054249_18395.
Step 3: N-Acetyl-L-glutamate 5-phosphate => N-Acetyl-L-glutamate 5-semialdehyde. N-Acetyl-L-glutamate 5-semialdehyde + Orthophosphate + NADP+ <=> N-Acetyl-L-glutamate 5-phosphate + NADPH + H+ (R03443, EC 1.2.1.38). Catalysed by N-acetyl-gamma-glutamyl-phosphate reductase: S4054249_18400.
Step 4: N-Acetyl-L-glutamate 5-semialdehyde => N-Acetylornithine. N-Acetylornithine + 2-Oxoglutarate <=> N-Acetyl-L-glutamate 5-semialdehyde + L-Glutamate (R02283, EC 2.6.1.11). Catalysed by acetylornithine/N-succinyldiaminopimelate aminotransferase: S4054249_01570, S4054249_22045.
Step 5: N-Acetylornithine => L-Ornithine. N-Acetylornithine + H2O <=> Acetate + L-Ornithine (R00669, EC 3.5.1.16). Catalysed by acetylornithine deacetylase: S4054249_18405.

[Reaction sequence 4]
Step 1: 3-Methyl-2-oxobutanoic acid + Acetyl-CoA => alpha-Isopropylmalate. alpha-Isopropylmalate + CoA <=> Acetyl-CoA + 3-Methyl-2-oxobutanoic acid + H2O (R01213, EC 2.3.3.13). Catalysed by 2-isopropylmalate synthase: S4054249_19895.
Step 2: alpha-Isopropylmalate => (2R,3S)-3-Isopropylmalate. alpha-Isopropylmalate <=> 2-Isopropylmaleate + H2O (R03968, EC 4.2.1.33). Catalysed by 3-isopropylmalate/(R)-2-methylmalate dehydratase large subunit: S4054249_19885; 3-isopropylmalate/(R)-2-methylmalate dehydratase small subunit: S4054249_19880. Then: (2R,3S)-3-Isopropylmalate <=> 2-Isopropylmaleate + H2O (R04001, EC 4.2.1.33). Catalysed by 3-isopropylmalate/(R)-2-methylmalate dehydratase large subunit: S4054249_19885; 3-isopropylmalate/(R)-2-methylmalate dehydratase small subunit: S4054249_19880.
Step 3: (2R,3S)-3-Isopropylmalate => 4-Methyl-2-oxopentanoate. (2R,3S)-3-Isopropylmalate + NAD+ <=> (2S)-2-Isopropyl-3-oxosuccinate + NADH + H+ (R04426, EC 1.1.1.85). Catalysed by 3-isopropylmalate dehydrogenase: S4054249_19890. Then: 4-Methyl-2-oxopentanoate + CO2 <=> (2S)-2-Isopropyl-3-oxosuccinate (R01652). Non-enzymatic.

[Reaction sequence 5 (genes listed for only part of it)]
Step 1: Pyruvate => (R)-2-Methylmalate. Reaction R07399. No gene is listed for this step.
Step 2: (R)-2-Methylmalate => 2-Methylmaleate. (R)-2-Methylmalate <=> 2-Methylmaleate + H2O (R03896, EC 4.2.1.35). Catalysed by 3-isopropylmalate/(R)-2-methylmalate dehydratase large subunit: S4054249_19885; 3-isopropylmalate/(R)-2-methylmalate dehydratase small subunit: S4054249_19880.
Step 3: 2-Methylmaleate => D-erythro-3-Methylmalate. 2-Methylmaleate + H2O <=> D-erythro-3-Methylmalate (R03898, EC 4.2.1.35). Catalysed by 3-isopropylmalate/(R)-2-methylmalate dehydratase large subunit: S4054249_19885; 3-isopropylmalate/(R)-2-methylmalate dehydratase small subunit: S4054249_19880.
Step 4: D-erythro-3-Methylmalate => 2-Oxobutanoate. 2-Oxobutanoate + CO2 + NADH + H+ <=> D-erythro-3-Methylmalate + NAD+ (R00994, EC 1.1.1.85). Catalysed by 3-isopropylmalate dehydrogenase: S4054249_19890.

[Further reactions]
* L-Aspartate => 4-Phospho-L-aspartate. ATP + L-Aspartate <=> ADP + 4-Phospho-L-aspartate (R00480, EC 2.7.2.4). Catalysed by aspartate kinase: S4054249_05260, S4054249_11505.
* 4-Phospho-L-aspartate => L-Aspartate 4-semialdehyde. L-Aspartate 4-semialdehyde + Orthophosphate + NADP+ <=> 4-Phospho-L-aspartate + NADPH + H+ (R02291, EC 1.2.1.11). Catalysed by aspartate-semialdehyde dehydrogenase: S4054249_17100, S4054249_22825.
* 2-Oxoglutarate <=> L-Glutamate. L-Alanine + 2-Oxoglutarate <=> Pyruvate + L-Glutamate (R00258, EC 2.6.1.2). Catalysed by alanine-synthesizing transaminase: S4054249_12190.
* Links 2-Oxoglutarate + L-Phenylalanine and L-Glutamate + Phenylpyruvate. L-Phenylalanine + 2-Oxoglutarate <=> Phenylpyruvate + L-Glutamate (R00694, EC 2.6.1.1). Catalysed by aspartate aminotransferase: S4054249_15785, S4054249_18845.
* Links 2-Oxoglutarate + L-Tyrosine and L-Glutamate + 3-(4-Hydroxyphenyl)pyruvate. L-Tyrosine + 2-Oxoglutarate <=> 3-(4-Hydroxyphenyl)pyruvate + L-Glutamate (R00734, EC 2.6.1.1). Catalysed by aspartate aminotransferase: S4054249_15785, S4054249_18845.
* 2-Oxoglutarate => Succinyl-CoA. 2-Oxoglutarate + CoA + NAD+ <=> Succinyl-CoA + CO2 + NADH + H+ (R08549, EC 1.2.1.105). Catalysed by 2-oxoglutarate dehydrogenase E1 component: S4054249_12080; dihydrolipoyl dehydrogenase: S4054249_02430, S4054249_23505; 2-oxoglutarate dehydrogenase E2 component (dihydrolipoamide succinyltransferase): S4054249_12075.
* 2-Oxoadipate => Glutaryl-CoA. 2-Oxoadipate + CoA + NAD+ <=> Glutaryl-CoA + CO2 + NADH + H+ (R01933, EC 1.2.1.-). Catalysed by dihydrolipoyl dehydrogenase: S4054249_02430, S4054249_23505; 2-oxoglutarate dehydrogenase E2 component (dihydrolipoamide succinyltransferase): S4054249_12075.
* Pyruvate => Acetyl-CoA. Pyruvate + CoA + NAD+ <=> Acetyl-CoA + CO2 + NADH + H+ (R00209, EC 1.2.1.104). Catalysed by pyruvate dehydrogenase E1 component: aceE (S4054249_02420); dihydrolipoyl dehydrogenase: S4054249_02430, S4054249_23505; pyruvate dehydrogenase E2 component (dihydrolipoyllysine-residue acetyltransferase): aceF (S4054249_02425).
* 3-Methyl-2-oxobutanoic acid => 2-Methylpropanoyl-CoA. 3-Methyl-2-oxobutanoic acid + CoA + NAD+ <=> 2-Methylpropanoyl-CoA + CO2 + NADH + H+ (R01210, EC 1.2.1.25). Catalysed by 2-oxoisovalerate dehydrogenase E1 component subunit alpha: S4054249_11780; 2-oxoisovalerate dehydrogenase E1 component subunit beta: S4054249_11775; dihydrolipoyl dehydrogenase: S4054249_02430, S4054249_23505; 2-oxoisovalerate dehydrogenase E2 component (dihydrolipoyl transacylase): S4054249_11770.
* 2-Oxobutanoate <=> (S)-2-Aminobutanoate. (S)-2-Aminobutanoate + 2-Oxoglutarate <=> 2-Oxobutanoate + L-Glutamate (R10991, EC 2.6.1.42). Catalysed by branched-chain amino acid aminotransferase: S4054249_01465.
* (S)-3-Methyl-2-oxopentanoic acid => (S)-2-Methylbutanoyl-CoA. (S)-3-Methyl-2-oxopentanoic acid + CoA + NAD+ <=> (S)-2-Methylbutanoyl-CoA + CO2 + NADH + H+ (R03171, EC 1.2.1.25). Catalysed by 2-oxoisovalerate dehydrogenase E1 component subunit alpha: S4054249_11780; 2-oxoisovalerate dehydrogenase E1 component subunit beta: S4054249_11775; dihydrolipoyl dehydrogenase: S4054249_02430, S4054249_23505; 2-oxoisovalerate dehydrogenase E2 component (dihydrolipoyl transacylase): S4054249_11770.
* Oxaloacetate <=> L-Aspartate. L-Aspartate + 2-Oxoglutarate <=> Oxaloacetate + L-Glutamate (R00355, EC 2.6.1.1). Catalysed by aspartate aminotransferase: S4054249_15785, S4054249_18845.
* alpha-Isopropylmalate => (2R,3S)-3-Isopropylmalate. (2R,3S)-3-Isopropylmalate <=> alpha-Isopropylmalate (R10170, EC 4.2.1.33). Catalysed by 3-isopropylmalate/(R)-2-methylmalate dehydratase large subunit: S4054249_19885; 3-isopropylmalate/(R)-2-methylmalate dehydratase small subunit: S4054249_19880.
* (2R,3S)-3-Isopropylmalate => 4-Methyl-2-oxopentanoate. (2R,3S)-3-Isopropylmalate + NAD+ <=> 4-Methyl-2-oxopentanoate + CO2 + NADH + H+ (R10052, EC 1.1.1.85). Catalysed by 3-isopropylmalate dehydrogenase: S4054249_19890.
* 4-Methyl-2-oxopentanoate <=> L-Leucine. L-Leucine + 2-Oxoglutarate <=> 4-Methyl-2-oxopentanoate + L-Glutamate (R01090, EC 2.6.1.42). Catalysed by branched-chain amino acid aminotransferase: S4054249_01465.
* 4-Methyl-2-oxopentanoate => 3-Methylbutanoyl-CoA. 4-Methyl-2-oxopentanoate + CoA + NAD+ <=> 3-Methylbutanoyl-CoA + CO2 + NADH + H+ (R01651, EC 1.2.1.25). Catalysed by 2-oxoisovalerate dehydrogenase E1 component subunit alpha: S4054249_11780; 2-oxoisovalerate dehydrogenase E1 component subunit beta: S4054249_11775; dihydrolipoyl dehydrogenase: S4054249_02430, S4054249_23505; 2-oxoisovalerate dehydrogenase E2 component (dihydrolipoyl transacylase): S4054249_11770.
* L-Alanine <=> Pyruvate. L-Alanine + Glyoxylate <=> Pyruvate + Glycine (R00369, EC 2.6.1.44). Catalysed by alanine-glyoxylate transaminase / serine-glyoxylate transaminase / serine-pyruvate transaminase: S4054249_12575.
* 2-(2'-Methylthio)ethylmalic acid <=> 3-(2'-Methylthio)ethylmalic acid (R08620, EC 4.2.1.170). Catalysed by 3-isopropylmalate/(R)-2-methylmalate dehydratase large subunit: S4054249_19885.
* Links 2-Oxo-5-methylthiopentanoic acid and Homomethionine. 2-Oxo-5-methylthiopentanoic acid + L-Amino acid <=> Homomethionine + 2-Oxo acid (R08622, EC 2.6.1.-). Catalysed by branched-chain amino acid aminotransferase: S4054249_01465.
* 2-(3'-Methylthio)propylmalic acid <=> 3-(3'-Methylthio)propylmalic acid (R08624, EC 4.2.1.170). Catalysed by 3-isopropylmalate/(R)-2-methylmalate dehydratase large subunit: S4054249_19885.
* Links 2-Oxo-6-methylthiohexanoic acid and Dihomomethionine. 2-Oxo-6-methylthiohexanoic acid + L-Amino acid <=> Dihomomethionine + 2-Oxo acid (R08626, EC 2.6.1.-). Catalysed by branched-chain amino acid aminotransferase: S4054249_01465.
* 2-(4'-Methylthio)butylmalic acid <=> 3-(4'-Methylthio)butylmalic acid (R08628, EC 4.2.1.170). Catalysed by 3-isopropylmalate/(R)-2-methylmalate dehydratase large subunit: S4054249_19885.
* 2-(5'-Methylthio)pentylmalic acid <=> 3-(5'-Methylthio)pentylmalic acid (R08634, EC 4.2.1.170). Catalysed by 3-isopropylmalate/(R)-2-methylmalate dehydratase large subunit: S4054249_19885.
* 2-(6'-Methylthio)hexylmalic acid <=> 3-(6'-Methylthio)hexylmalic acid (R08641, EC 4.2.1.170). Catalysed by 3-isopropylmalate/(R)-2-methylmalate dehydratase large subunit: S4054249_19885.
* 2-(7'-Methylthio)heptylmalic acid <=> 3-(7'-Methylthio)heptylmalic acid (R08645, EC 4.2.1.170). Catalysed by 3-isopropylmalate/(R)-2-methylmalate dehydratase large subunit: S4054249_19885.

This pathway is 2-Oxocarboxylic acid metabolism - Pseudoalteromonas luteoviolacea.
KEGG pathway plz01210
Class: Pathway map

2-Oxocarboxylic acids, also called 2-oxo acids and alpha-keto acids, are the most elementary set of metabolites that includes pyruvate (2-oxopropanoate), 2-oxobutanoate, oxaloacetate (2-oxosuccinate) and 2-oxoglutarate. This diagram illustrates the architecture of chain extension and modification reaction modules for 2-oxocarboxylic acids. The chain extension module RM001 is a tricarboxylic pathway where acetyl-CoA derived carbon is used to extend the chain length by one. The chain modification modules RM002 (including RM032) and RM033, together with a reductive amination step (RC00006 or RC00036), generate basic and branched-chain amino acids, respectively. The modification module RM030 is used in the biosynthesis of glucosinolates, a class of plant secondary metabolites, for conversion to oxime followed by addition of thio-glucose moiety. Furthermore, the chain extension from 2-oxoadipate to 2-oxosuberate is followed by coenzyme B biosynthesis in methonogenic archaea.

[Modules complete in this genome]
* Valine/isoleucine biosynthesis, pyruvate => valine / 2-oxobutanoate => isoleucine (M00019)
* Ornithine biosynthesis, glutamate => ornithine (M00028)
* Citrate cycle, first carbon oxidation, oxaloacetate => 2-oxoglutarate (M00010)
* Citrate cycle, second carbon oxidation, 2-oxoglutarate => oxaloacetate (M00011)
* Leucine biosynthesis, 2-oxoisovalerate => 2-oxoisocaproate (M00432)
* Pyruvate oxidation, pyruvate => acetyl-CoA (M00307)

[Related pathways]
* Citrate cycle (TCA cycle); Arginine biosynthesis; Alanine, aspartate and glutamate metabolism; Glycine, serine and threonine metabolism; Cysteine and methionine metabolism; Valine, leucine and isoleucine biosynthesis; Lysine biosynthesis; Lysine degradation; Pyruvate metabolism; Propanoate metabolism; Methane metabolism
